dTMP de novo biosynthesis (mitochondrial) in an organism or community that the file does not name
Subsystem of output_pathwaytools_ec042 (PaulineGHG/aucomana), a genome-scale metabolic model of an organism or community that the file does not name. It holds 3 reactions and 3 genes.

- a 7,8-dihydrofolate + NADPH + H+ => a tetrahydrofolate + NADP+ in the cytosol. dihydrofolate reductase, encoded by EC042_0050.
- L-serine + a tetrahydrofolate <=> a 5,10-methylenetetrahydrofolate + glycine + H2O in the cytosol. serine hydroxymethyltransferase, encoded by EC042_2755.
- a 5,10-methylenetetrahydrofolate + dUMP => dTMP + a 7,8-dihydrofolate in the cytosol. thymidylate synthase, encoded by EC042_3024.